Selenocompound metabolism in Desulfovibrio desulfuricans (strain ATCC 27774 / DSM 6949)
Subsystem of Path2Models BMID000000140713, a genome-scale metabolic model of Desulfovibrio desulfuricans (strain ATCC 27774 / DSM 6949). It holds 7 reactions and 7 genes.
The model assigns no subsystems; reactions are grouped by the KEGG pathway of their KEGG reaction, so a group may be only a fragment of its pathway. Arrows are two-way because the pipeline did not curate directions.

reaction | equation | compartment | EC | gene rule | PMID
MNXR15372_i: Hydrogen selenide:NADP+ oxidoreductase | 2 H(+) + 3 H2O + 3 NADP(+) + hydrogen selenide <-> 5 H(+) + selenous acid + 3 NADPH | intracellular | 1.8.1.2, 1.8.1.9 | Ddes_0114 or Ddes_1200 | -
MNXR4805_i: ATP:selenide, water phosphotransferase | H2O + ATP + hydrogen selenide <-> H(+) + selenophosphate + AMP + phosphate | intracellular | 2.7.9.3 | Ddes_0689 | -
MNXR55909_i: selenophosphate:L-seryl-tRNASec selenium transferase | H(+) + phosphate + L-selenocysteinyl-tRNA(Sec) <-> selenophosphate + L-seryl-tRNA(Sec) | intracellular | 2.9.1.1 | Ddes_1740 | -
MNXR55908_i: ATP:selenate adenylyltransferase | 2 H(+) + selenic acid + ATP <-> 2 H(+) + diphosphate(3-) + adenosine 5'-phosphoselenate | intracellular | 2.7.7.4 | Ddes_0454 | -
MNXR59708_i: Selenomethionine:tRNAMet ligase (AMP-forming) | diphosphate(3-) + AMP + Sem-tRNA(Met) <-> L-selenomethionine + ATP + tRNA(Met) | intracellular | 6.1.1.10 | Ddes_1420 | -
MNXR61122_i: 5-methyltetrahydropteroyltri-L-glutamate:L-selenohomocysteine Se-methyltransferase | 5 H(+) + L-selenomethionine + tetrahydropteroyltri-L-glutamate(4-) <-> 5 H(+) + selenohomocysteine + 5-methyltetrahydropteroyltri-L-glutamate(4-) | intracellular | 2.1.1.13, 2.1.1.14 | Ddes_1442 | -
MNXR61128_i: methaneselenol:NADP+ oxidoreductase | 2 H2O + 2 NADP(+) + methylselenol <-> 2 H(+) + Methylselenic acid + 2 NADPH | intracellular | 1.8.1.9 | Ddes_0114 or Ddes_1200 | -